Alanine and Aspartate Metabolism in an organism or community that the file does not name
Subsystem of SRR9274852.asm1 (Gibbons-Lab/2021_microbiome_course_data), a genome-scale metabolic model of an organism or community that the file does not name. It holds 7 reactions and 12 genes.
The model file names no subsystems; reactions are grouped by the subsystem or pathway that their identifiers have in BiGG, VMH, KEGG or MetaCyc, so a group may be only a fragment of its pathway.

- L-Alanine ⇌ D-Alanine in the cytosol. Alanine racemase (EC 5.1.1.1), encoded by k141_16_2 or k141_18_58.
- 2-Oxoglutarate + L-Alanine ⇌ L-Glutamate + Pyruvate in the cytosol. L-alanine transaminase (EC 2.6.1.2), encoded by k141_28_5 or k141_31_78 or k141_41_186 or k141_46_82.
- 2-Oxoglutarate + L-Aspartate ⇌ L-Glutamate + Oxaloacetate in the cytosol. Aspartate transaminase (EC 2.6.1.1), encoded by k141_23_16 or k141_28_5 or k141_31_78 or k141_37_28 or k141_41_186.
- L-Asparagine + H2O → L-Aspartate + Ammonium in the cytosol. L-asparaginase (EC 3.5.1.1, 3.5.1.38, 3.5.5.4), encoded by k141_18_50 or k141_35_12.
- L-Aspartate + ATP + L-Glutamine + H2O → AMP + L-Asparagine + L-Glutamate + H+ + Diphosphate in the cytosol. Asparagine synthase (glutamine-hydrolysing) (EC 6.3.5.4), encoded by k141_35_12.
- L-Aspartate + H2O + O2 → Hydrogen peroxide + Ammonium + Oxaloacetate in the cytosol. L-aspartate oxidase (EC 1.4.3.16, 1.4.3.2), encoded by k141_26_66.
- L-Aspartate → Fumarate + Ammonium in the cytosol. L-aspartase (EC 4.3.1.1), encoded by k141_14_103.